Generated from BioCyc Pathway/Genome Database (eriwitt/HelpColForPTools): L-glutamate degradation V (via hydroxyglutarate)
Organism: an organism or community that the file does not name
5 reactions and 19 genes.

1. (E)-Glutaconate CoA-transferase (RXN-1082), EC 2.8.3.12
   acetyl-CoA + (R)-2-hydroxyglutarate => acetate + (R)-2-hydroxyglutaryl-CoA  (CCO-CYTOSOL)
   Genes: Swol_1481

2. rxn02768 (RXN-1083), EC 4.2.1.167
   (R)-2-hydroxyglutaryl-CoA <=> H2O + (E)-glutaconyl-CoA  (CCO-CYTOSOL)
   Genes: (Swol_0410) or (Swol_0412) or (Swol_0427)

3. (S)-3-Hydroxybutanoyl-CoA hydro-lyase (RXN-11667), EC 4.2.1.150
   (S)-3-hydroxybutanoyl-CoA <=> H2O + crotonyl-CoA  (CCO-CYTOSOL)
   Genes: (Swol_2129) or (Swol_2031) or (Swol_1936) or (Swol_1484) or (Swol_0790) or (Swol_2566) or (Swol_0650)

4. KETOGLUTREDUCT-RXN, EC 1.1.1.399
   (R)-2-hydroxyglutarate + NAD+ <=> 2-oxoglutarate + NADH + H+  (CCO-CYTOSOL)
   Genes: Swol_0009

5. (S)-3-Hydroxybutanoyl-CoA:NAD+ oxidoreductase (RXN-11662), EC 1.1.1.35
   (S)-3-hydroxybutanoyl-CoA + NAD+ <=> acetoacetyl-CoA + NADH + H+  (CCO-CYTOSOL)
   Genes: (Swol_2030) or (Swol_1935) or (Swol_1485) or (Swol_1171) or (Swol_0791) or (Swol_0435) or (Swol_0307)